A KEGG organism pathway
Organism: Listeria ivanovii subsp. londoniensis WSLC 30151 (Prokaryotes > Bacteria > Bacilli > Listeria)
Derived from the reference map by orthology, which does not show that the pathway is active here.

## Reactions
  3-Oxohexanoyl-CoA <=> Butanoyl-CoA + Acetyl-CoA. Acetyl-CoA + Butanoyl-CoA <=> CoA + 3-Oxohexanoyl-CoA (R01177, EC 2.3.1.9). Catalysed by acetyl-CoA C-acetyltransferase: JL53_07905.
  Acetoacetyl-CoA <=> Acetyl-CoA. 2 Acetyl-CoA <=> CoA + Acetoacetyl-CoA (R00238, EC 2.3.1.9). Catalysed by acetyl-CoA C-acetyltransferase: JL53_07905.
  Primary alcohol <=> Aldehyde. Primary alcohol + NAD+ <=> Aldehyde + NADH + H+ (R00623, EC 1.1.1.1). Catalysed by acetaldehyde dehydrogenase / alcohol dehydrogenase: JL53_09035.

This pathway is Fatty acid degradation - Listeria ivanovii subsp. londoniensis WSLC 30151.
KEGG pathway lio00071
Class: Metabolism > Lipid metabolism
